One subsystem of 1267000.5 (emmamglass/Bacterial_Pathogens_GENRE_Database), a genome-scale metabolic model of Metamycoplasma hominis ATCC 27545: 52 reactions and 33 genes.
The model file names no subsystems; reactions are grouped by the subsystem or pathway that their identifiers have in BiGG, VMH, KEGG or MetaCyc, so a group may be only a fragment of its pathway.
Gene identifiers with a prefix, such as syf:Synpcc7942_2454, appear to be sequence matches in KEGG and can belong to other species.

- Guanine + PRPP => GMP + PPi + H+ in the cytosol. Diphosphate 5-Phospho-Alpha-D-Ribosyltransferase (EC 2.4.2.22, 2.4.2.7, 2.4.2.8), encoded by syf:Synpcc7942_2454 or mho:MHO_3680 or mhom:MLBD4_01100.
- H2O + GMP <=> Phosphate + Guanosine in the cytosol. 5'-AMP nucleotidase (EC 3.1.3.5), encoded by uue:UUR10_0061.
- ATP + H+ + GMP <=> GDP + ADP in the cytosol. Guanylate Kinase (EC 2.7.4.8), encoded by mho:MHO_4860.
- 5-Amino-4-imidazolecarboxyamide + PRPP => AICAR + PPi + H+ in the cytosol. 1-(5'-Phosphoribosyl)-5-Amino-4-Imidazolecarboxamide:Pyrophosphate Phosphoribosyltransferase (EC 2.4.2.7), encoded by syf:Synpcc7942_2454 or mho:MHO_3680.
- ATP + Formate + AICAR <=> ADP + Phosphate + FAICAR in the cytosol. 5-Formaminoimidazole-4-Carboxamide-1-Beta-D-Ribofuranosyl 5'-Monophosphate Synthetase (EC 6.3.4.-, 6.3.4.23), no gene assigned.
- FAICAR => H2O + IMP in the cytosol. IMP 1,2-hydrolase (decyclizing) (EC 2.1.2.3, 3.5.4.10), no gene assigned.
- IMP + H2O <=> Inosine + Phosphate in the cytosol. 5'-AMP nucleotidase (EC 3.1.3.5, 3.1.3.99), encoded by uue:UUR10_0061.
- H2O + NAD + IMP <=> NADH + H+ + XMP in the cytosol. IMP dehydrogenase (EC 1.1.1.205), encoded by cbo:CBO3296.
- XMP + H2O => Xanthosine + Phosphate in the cytosol. Xanthosine 5'-Phosphate Phosphohydrolase (EC 3.1.3.5), encoded by uue:UUR10_0061.
- H2O + ATP + L-Glutamine + XMP => PPi + AMP + L-Glutamate + 3 H+ + GMP in the cytosol. Xanthosine-5'-phosphate:L-glutamine amido-ligase (AMP-forming) (EC 6.3.5.2), no gene assigned.
- PPi => dATP in the cytosol. Deoxyadenosine 5'-Triphosphate:Dna Deoxynucleotidyltransferase (Dna-Directed) (EC 2.7.7.7), encoded by mhom:MLBD4_02430 or mhom:MLBD4_02760 or mhom:MLBD4_01150 or mhom:MLBD4_02435 or mchc:CK556_03805 or mhom:MLBD4_00025 or gmo:NCTC11323_00937 or mhom:MLBD4_00510 or tro:trd_0207 or mho:MHO_0990.
- Phosphoenolpyruvate + H+ + dADP <=> Pyruvate + dATP in the cytosol. dATP:pyruvate 2-O-phosphotransferase (EC 2.7.1.40), encoded by mhom:MLBD4_02460.
- GDP + Phosphoenolpyruvate + H+ <=> Pyruvate + GTP in the cytosol. GTP:pyruvate 2-O-phosphotransferase (EC 2.7.1.40), encoded by mhom:MLBD4_02460.
- Phosphoenolpyruvate + H+ + dGDP <=> Pyruvate + dGTP in the cytosol. dATP:pyruvate O2-phosphotransferase (EC 2.7.1.40), encoded by mhom:MLBD4_02460.
- PPi => dGTP in the cytosol. Deoxyguanosine 5'-Triphosphate:Dna Deoxynucleotidyltransferase (Dna-Directed) (EC 2.7.7.7), encoded by mhom:MLBD4_02430 or mhom:MLBD4_02760 or mhom:MLBD4_01150 or mhom:MLBD4_02435 or mchc:CK556_03805 or mhom:MLBD4_00025 or gmo:NCTC11323_00937 or mhom:MLBD4_00510 or tro:trd_0207 or mho:MHO_0990.
- ATP + APS => Sulfate + AppppA + H+ in the cytosol. APS:ATP adenylyltransferase (EC 2.7.7.53), encoded by pfi:PFC_04760.
- H2O + AppppA <=> ATP + AMP + H+ in the cytosol. P1,P4-Bis(5'-Adenosyl)-Tetraphosphate Adenylohydrolase (EC 3.6.1.17, 3.6.1.61), encoded by mho:MHO_0930.
- ATP + ADP => Phosphate + H+ + AppppA in the cytosol. ADP:ATP adenylyltransferase (EC 2.7.7.53), encoded by pfi:PFC_04760.
- ATP + AMP + H+ <=> 2 ADP in the cytosol. Adenylokinase (EC 2.7.4.3), encoded by mhom:MLBD4_01645.
- PPi + APS => ATP + Sulfate in the cytosol. Sulfate Adenylyltransferase (EC 2.7.7.4), encoded by thal:A1OE_1320 or noa:BKM31_10935 or nio:NITINOP_1277 or cad:Curi_c25190.
- ATP + APS <=> ADP + 3-phosphoadenylylsulfate + H+ in the cytosol. Adenylylsulfate Kinase (EC 2.7.1.25), encoded by thal:A1OE_1320 or noa:BKM31_10935 or nio:NITINOP_1277 or cad:Curi_c25190.
- 2',3'-Cyclic GMP + H2O <=> Gp + H+ in the cytosol. 2',3'-Cyclic GMP 3'-nucleotidohydrolase (EC 3.1.4.16), encoded by uue:UUR10_0061.
- H2O + Gp => Guanosine + Phosphate in the cytosol. 3'-nucleotidase (GMP) (EC 3.1.3.6), encoded by uue:UUR10_0061.
- 2',3'-Cyclic AMP + H2O <=> 3'-AMP + H+ in the cytosol. 2',3'-Cyclic AMP 3'-nucleotidohydrolase (EC 3.1.4.16), encoded by uue:UUR10_0061.
- H2O + 3'-AMP => Phosphate + Adenosine in the cytosol. 3'-Adenosine monophosphate phosphohydrolase (EC 3.1.3.6), encoded by uue:UUR10_0061.
- Phosphate + Adenosine <=> Adenine + Ribose 1-phosphate in the cytosol. Purine Nucleoside Phosphorylase (EC 2.4.2.1), encoded by mhom:MLBD4_01980.
- PRPP + Adenine => PPi + H+ + AMP in the cytosol. ADENPRIBOSYLTRAN-RXN (EC 2.4.2.7, 2.4.2.8), encoded by syf:Synpcc7942_2454 or mho:MHO_3680 or mhom:MLBD4_01100.
- Adenine + deoxyribose-1-phosphate => Phosphate + Deoxyadenosine in the cytosol. Deoxyadenosine:orthophosphate ribosyltransferase (EC 2.4.2.1), encoded by mhom:MLBD4_01980.
- ATP + Deoxyadenosine <=> ADP + H+ + dAMP in the cytosol. ATP:deoxyadenosine 5'-phosphotransferase (EC 2.7.1.76), no gene assigned.
- dAMP + ATP + H+ <=> dADP + ADP in the cytosol. Atp:Damp Phosphotransferase (EC 2.7.4.11, 2.7.4.3), encoded by mhom:MLBD4_01645.
- H2O + dAMP => Deoxyadenosine + Phosphate in the cytosol. 2'-Deoxyadenosine 5'-monophosphate phosphohydrolase (EC 3.1.3.5), encoded by uue:UUR10_0061.
- HYXN + Ribose 1-phosphate => Phosphate + Inosine in the cytosol. Inosine:Phosphate Alpha-D-Ribosyltransferase (EC 2.4.2.1, 2.4.2.15), encoded by mhom:MLBD4_01980.
- XAN + Ribose 1-phosphate => Phosphate + Xanthosine in the cytosol. Xanthosine:Orthophosphate Ribosyltransferase (EC 2.4.2.-, 2.4.2.1), encoded by mhom:MLBD4_01980.
- Guanine + Ribose 1-phosphate => Phosphate + Guanosine in the cytosol. Purine Nucleoside Phosphorylase (EC 2.4.2.1, 2.4.2.15), encoded by mhom:MLBD4_01980.
- H2O + AMP => Adenosine + Phosphate in the cytosol. 5'-Nucleotidase (EC 3.1.3.5), encoded by uue:UUR10_0061.
- Guanine + deoxyribose-1-phosphate => Phosphate + Deoxyguanosine in the cytosol. Deoxyguanosine:orthophosphate ribosyltransferase (EC 2.4.2.1, 2.4.2.4), encoded by mhom:MLBD4_01980.
- Deoxyguanosine + ATP <=> dGMP + ADP + H+ in the cytosol. ATP:deoxyguanosine 5'-phosphotransferase (EC 2.7.1.113), encoded by mho:MHO_1930.
- H2O + dGMP => Phosphate + Deoxyguanosine in the cytosol. 2'-Deoxyguanosine 5'-monophosphate phosphohydrolase (EC 3.1.3.5), encoded by uue:UUR10_0061.
- ATP + H+ + dGMP <=> dGDP + ADP in the cytosol. Dgmp Phosphotransferase (EC 2.7.4.12, 2.7.4.8), encoded by mho:MHO_4860.
- HYXN + deoxyribose-1-phosphate => Deoxyinosine + Phosphate in the cytosol. Deoxyinosine:orthophosphate ribosyltransferase (EC 2.4.2.1, 2.4.2.4), encoded by mhom:MLBD4_01980.
- PPi => ATP in the cytosol. AMP polynucleotidylexotransferase (EC 2.7.7.19, 2.7.7.48, 2.7.7.6), encoded by mho:MHO_2730 or mhom:MLBD4_01580 or mhom:MLBD4_01575.
- PPi => GTP in the cytosol. Gtp:Rna Guanylyltransferase (Dna-Directed) (EC 2.7.7.48, 2.7.7.6), encoded by mho:MHO_2730 or mhom:MLBD4_01580 or mhom:MLBD4_01575.
- XppppX + H2O => XTP + H+ + XMP in the cytosol. P1,P4-Bis(5'-nucleosyl)-tetraphosphate nucleotidohydrolase (EC 3.6.1.17), encoded by mho:MHO_0930.
- GppppG + H2O => GTP + H+ + GMP in the cytosol. Bis(5'-Nucleosyl)-Tetraphosphatase (Asymmetrical) (EC 3.6.1.17), encoded by mho:MHO_0930.
- PRPP + HYXN => PPi + H+ + IMP in the cytosol. Hypoxanthine Phosphoribosyltransferase (EC 2.4.2.8), encoded by mhom:MLBD4_01100.
- PRPP + XAN => PPi + H+ + XMP in the cytosol. Xmp:Pyrophosphate Phosphoribosyltransferase (EC 2.4.2.22, 2.4.2.8), encoded by mhom:MLBD4_01100.
- H2O + ATP => ADP + Phosphate + H+ in the cytosol. 3.6.4.9-RXN (EC 3.6.1.15, 3.6.1.3, 3.6.1.5), encoded by saf:SULAZ_1426.
- ATP => cAMP + PPi + H+ in the cytosol. Adenylate Cyclase, Nucleus (EC 4.6.1.1), encoded by aba:Acid345_2395.
- GTP => cGMP + PPi + H+ in the cytosol. Guanylate Cyclase, Nucleus (EC 4.6.1.1, 4.6.1.2), encoded by aba:Acid345_2395.
- Phosphate => GDP in the cytosol. Polyribonucleotide:Phosphate Guanylyltransferase (EC 2.7.7.8), encoded by smf:Smon_0398.
- Phosphate => ADP in the cytosol. Polyribonucleotide:Phosphate Adenylyltransferase (EC 2.7.7.8), encoded by smf:Smon_0398.
- ADP + 2 H+ + Carbamoylphosphate => ATP + CO2 + NH3 in the cytosol. ATP:carbamate phosphotransferase (EC 2.7.2.2), encoded by mho:MHO_0630.

Subsystem: Purine metabolism